Organism: Mus musculus
Category: Metabolic
Propagated by homology from PW033262

Summary:
A triglyceride (TG, triacylglycerol, TAG, or triacylglyceride) is an ester derived from glycerol and three fatty acids. Triglycerides are the main constituents of body fat in humans and other animals, as well as vegetable fat. They are also present in the blood to enable the bidirectional transference of adipose fat and blood glucose from the liver, and are a major component of human skin oils. (Wikipedia) De novo biosynthesis of triglycerides is also known as the phosphatidic acid pathway, and it is mainly associated with the liver and adipose tissue. All membrane-localized enzymes are coloured dark green in the image. First, dihydroxyacetone phosphate (or glycerone phosphate) from glycolysis is used by the cytosolic enzyme glycerol-3-phosphate dehydrogenase [NAD(+)] to synthesize sn-glycerol 3-phosphate. Second, the mitochondrial outer membrane enzyme glycerol-3-phosphate acyltransferase esterifies an acyl-group to the sn-1 position of sn-glycerol 3-phosphate to form 1-acyl-sn-glycerol 3-phosphate (lysophosphatidic acid or LPA). The next three steps are localized to the endoplasmic reticulum membrane. The enzyme 1-acyl-sn-glycerol-3-phosphate acyltransferase converts LPA into phosphatidic acid (1,2-diacyl-sn-glycerol 3-phosphate) by esterifying an acyl-group to the sn-2 position of the glycerol backbone. Next, magnesium-dependent phosphatidate phosphatase catalyzes the conversion of phosphatidic acid into diacylglycerol. Last, the enzyme diacylglycerol O-acyltransferase synthesizes triacylglycerol from diacylglycerol and a fatty acyl-CoA.

Reactions among these elements:
1. Dihydroxyacetone phosphate + NADH => Glycerol 3-phosphate + NAD; catalyst: Glycerol-3-phosphate dehydrogenase [NAD(+)], cytoplasmic (Gpd1)
2. Decanoyl-CoA + Glycerol 3-phosphate => Coenzyme A + LysoPA(10:0/0:0); catalyst: Glycerol-3-phosphate acyltransferase (Gpam), glycerol-3-phosphate acyltransferase
3. LysoPA(10:0/0:0) + Isodocosanoyl-CoA => Coenzyme A + PA(10:0/i-22:0); catalyst: 1-Acyl-sn-glycerol-3-phosphate acyltransferase (Agpat2)
4. PA(10:0/i-22:0) + Water => DG(10:0/i-22:0/0:0) + Phosphate; catalyst: Phosphatidate phosphatase (Lpin1)
5. DG(10:0/i-22:0/0:0) + Octanoyl-CoA => TG(10:0/i-22:0/8:0) + Coenzyme A; catalyst: Diacylglycerol O-acyltransferase

Proteins:
Glycerol-3-phosphate dehydrogenase [NAD(+)], cytoplasmic (Gpd1, P13707); Glycerol-3-phosphate dehydrogenase [NAD(+)], cytoplasmic (Gpd1, Q5DTS5); Glycerol-3-phosphate acyltransferase; 1-acyl-sn-glycerol-3-phosphate acyltransferase

Genes in the diagram:
Gpam, Agpat1, Lpin1, Dgat1

Metabolites:
Coenzyme A; Decanoyl-CoA; DG(10:0/i-22:0/0:0); Dihydroxyacetone phosphate; Glycerol 3-phosphate; Hydrogen Ion; Isodocosanoyl-CoA; LysoPA(10:0/0:0); NAD; NADH; Octanoyl-CoA; PA(10:0/i-22:0); Phosphate; TG(10:0/i-22:0/8:0); Water

Pathway: De Novo Triacylglycerol Biosynthesis TG(10:0/i-22:0/8:0) (PW141548)